Pathway: Microbial metabolism in diverse environments - Muribaculum gordoncarteri
KEGG pathway mgod01120
Organism: Muribaculum gordoncarteri (Prokaryotes > Bacteria > Bacteroidota > Muribaculum)
The steps and any description are KEGG's general ones. This genome's genes are matched to them by orthology.
Class: Pathway map

Galacturonate degradation, bacteria, galacturonate => pyruvate + glyceraldehyde-3P (module M00631, complete in this genome)
Step 1: D-Galacturonate <=> D-Tagaturonate (R01983, EC 5.3.1.12). Catalysed by glucuronate isomerase: uxaC (E7746_01565).
Step 2: D-Tagaturonate <=> D-Altronate. D-Altronate + NAD+ <=> D-Tagaturonate + NADH + H+ (R02555, EC 1.1.1.58). Catalysed by tagaturonate reductase: E7746_04885.
Step 3: D-Altronate <=> 2-Dehydro-3-deoxy-D-gluconate. D-Altronate <=> 2-Dehydro-3-deoxy-D-gluconate + H2O (R01540, EC 4.2.1.7). Catalysed by altronate hydrolase: E7746_04880.
Step 4: 2-Dehydro-3-deoxy-D-gluconate <=> 2-Dehydro-3-deoxy-6-phospho-D-gluconate. ATP + 2-Dehydro-3-deoxy-D-gluconate <=> ADP + 2-Dehydro-3-deoxy-6-phospho-D-gluconate (R01541, EC 2.7.1.45). Catalysed by 2-dehydro-3-deoxygluconokinase: E7746_09475.
Step 5: 2-Dehydro-3-deoxy-6-phospho-D-gluconate <=> Pyruvate + D-Glyceraldehyde 3-phosphate. 2-Dehydro-3-deoxy-6-phospho-D-gluconate <=> D-Glyceraldehyde 3-phosphate + Pyruvate (R05605, EC 4.1.2.14). Catalysed by 2-dehydro-3-deoxyphosphogluconate aldolase / (4S)-4-hydroxy-2-oxoglutarate aldolase: E7746_09480.

Phosphate acetyltransferase-acetate kinase pathway, acetyl-CoA => acetate (module M00579, complete in this genome)
Step 1: Acetyl-CoA <=> Acetyl phosphate. Acetyl-CoA + Orthophosphate <=> CoA + Acetyl phosphate (R00230, EC 2.3.1.8). Catalysed by phosphate acetyltransferase: E7746_08090.
Step 2: Acetyl phosphate <=> Acetate. ATP + Acetate <=> ADP + Acetyl phosphate (R00315, EC 2.7.2.1). Catalysed by acetate kinase: E7746_08085.

CAM (Crassulacean acid metabolism), light (module M00169, complete in this genome)
Step 1: (S)-Malate <=> Pyruvate + CO2. (S)-Malate + NADP+ <=> Pyruvate + CO2 + NADPH + H+ (R00216, EC 1.1.1.40). Catalysed by malate dehydrogenase (oxaloacetate-decarboxylating)(NADP+): E7746_11760.
Step 2: Pyruvate <=> Phosphoenolpyruvate. ATP + Pyruvate + Orthophosphate <=> AMP + Phosphoenolpyruvate + Diphosphate (R00206, EC 2.7.9.1). Catalysed by pyruvate, orthophosphate dikinase: E7746_05835.

Reductive pentose phosphate cycle (Calvin cycle) (module M00165, partly present)
Step 1: CO2 + D-Ribulose 1,5-bisphosphate <=> 3-Phospho-D-glycerate. Reaction R00024. No gene is listed for this step.
Step 2: 3-Phospho-D-glycerate <=> 3-Phospho-D-glyceroyl phosphate. ATP + 3-Phospho-D-glycerate <=> ADP + 3-Phospho-D-glyceroyl phosphate (R01512, EC 2.7.2.3). Catalysed by phosphoglycerate kinase: E7746_04925.
Step 3: 3-Phospho-D-glyceroyl phosphate <=> D-Glyceraldehyde 3-phosphate. D-Glyceraldehyde 3-phosphate + Orthophosphate + NAD+ <=> 3-Phospho-D-glyceroyl phosphate + NADH + H+ (R01061, EC 1.2.1.12). Catalysed by glyceraldehyde 3-phosphate dehydrogenase (phosphorylating): gap (E7746_13225).
Step 4: D-Glyceraldehyde 3-phosphate <=> Glycerone phosphate (R01015, EC 5.3.1.1). Catalysed by triosephosphate isomerase (TIM): E7746_05090.
Step 5: D-Glyceraldehyde 3-phosphate + Glycerone phosphate <=> D-Fructose 1,6-bisphosphate. D-Fructose 1,6-bisphosphate <=> Glycerone phosphate + D-Glyceraldehyde 3-phosphate (R01068, EC 4.1.2.13). Catalysed by fructose-bisphosphate aldolase, class II: E7746_08920.
Step 6: D-Fructose 1,6-bisphosphate <=> D-Fructose 6-phosphate. D-Fructose 1,6-bisphosphate + H2O <=> D-Fructose 6-phosphate + Orthophosphate (R00762, EC 3.1.3.11). Catalysed by fructose-1,6-bisphosphatase III: E7746_08195.
Step 7: D-Fructose 6-phosphate + D-Glyceraldehyde 3-phosphate <=> D-Erythrose 4-phosphate + D-Xylulose 5-phosphate (R01067, EC 2.2.1.1). Catalysed by transketolase: E7746_10645.
Step 8: D-Erythrose 4-phosphate + Glycerone phosphate <=> Sedoheptulose 1,7-bisphosphate. Sedoheptulose 1,7-bisphosphate <=> Glycerone phosphate + D-Erythrose 4-phosphate (R01829, EC 4.1.2.13). Catalysed by fructose-bisphosphate aldolase, class II: E7746_08920.
Step 9: From the product of step 7: D-Erythrose 4-phosphate + D-Fructose 6-phosphate <=> Sedoheptulose 7-phosphate + D-Glyceraldehyde 3-phosphate. Reaction R08575. No gene is listed for this step.
Step 10: From the product of step 8: Sedoheptulose 1,7-bisphosphate <=> Sedoheptulose 7-phosphate. Reaction R01845. No gene is listed for this step.
Step 11: Sedoheptulose 7-phosphate + D-Glyceraldehyde 3-phosphate <=> D-Ribose 5-phosphate + D-Xylulose 5-phosphate (R01641, EC 2.2.1.1). Catalysed by transketolase: E7746_10645.
Step 12: D-Ribose 5-phosphate <=> D-Ribulose 5-phosphate (R01056, EC 5.3.1.6). Catalysed by ribose 5-phosphate isomerase B: rpiB (E7746_13480).
Step 13: From the product of step 11: D-Xylulose 5-phosphate <=> D-Ribulose 5-phosphate. D-Ribulose 5-phosphate <=> D-Xylulose 5-phosphate (R01529, EC 5.1.3.1). Catalysed by ribulose-phosphate 3-epimerase: E7746_07125.
Step 14: D-Ribulose 5-phosphate <=> D-Ribulose 1,5-bisphosphate. Reaction R01523. No gene is listed for this step.

Reductive citrate cycle (Arnon-Buchanan cycle) (module M00173, partly present)
Step 1: Acetyl-CoA <=> Pyruvate. 2 Reduced ferredoxin + Acetyl-CoA + CO2 + 2 H+ <=> 2 Oxidized ferredoxin + Pyruvate + CoA (R01196, EC 1.2.7.1, 1.2.7.11). Catalysed by 2-oxoglutarate/2-oxoacid ferredoxin oxidoreductase subunit alpha: vorB (E7746_11960), E7746_13775; 2-oxoglutarate/2-oxoacid ferredoxin oxidoreductase subunit beta: E7746_11965, E7746_13780; pyruvate-ferredoxin/flavodoxin oxidoreductase: nifJ (E7746_10835). Alternatively: Pyruvate + CoA + Oxidized flavodoxin <=> Acetyl-CoA + CO2 + Reduced flavodoxin (R10866, EC 1.2.8.1). Catalysed by pyruvate-ferredoxin/flavodoxin oxidoreductase: nifJ.
Step 2: Pyruvate <=> Phosphoenolpyruvate. Reaction R00206 (E7746_05835), as in step 2 of module M00169.
Step 3: Phosphoenolpyruvate <=> Oxaloacetate. Reaction R00345. No gene is listed for this step.
Alternative to steps 2-3: Pyruvate <=> Oxaloacetate. ATP + Pyruvate + HCO3- <=> ADP + Orthophosphate + Oxaloacetate (R00344, EC 6.4.1.1). Catalysed by pyruvate carboxylase subunit B: E7746_10420.
Step 4: Oxaloacetate <=> (S)-Malate. (S)-Malate + NAD+ <=> Oxaloacetate + NADH + H+ (R00342, EC 1.1.1.37). Catalysed by malate dehydrogenase: E7746_01530, E7746_12460.
Step 5: (S)-Malate <=> Fumarate. (S)-Malate <=> Fumarate + H2O (R01082, EC 4.2.1.2). Catalysed by fumarate hydratase, class I: E7746_10345.
Step 6: Fumarate <=> Succinate. Quinone + Succinate <=> Hydroquinone + Fumarate (R02164, EC 1.3.5.1). Catalysed by succinate dehydrogenase flavoprotein subunit: E7746_10655; succinate dehydrogenase iron-sulfur subunit: E7746_10650; succinate dehydrogenase cytochrome b subunit: E7746_10660.
Step 7: Succinate <=> Succinyl-CoA. Reaction R00405. No gene is listed for this step.
Step 8: Succinyl-CoA <=> 2-Oxoglutarate. 2 Reduced ferredoxin + Succinyl-CoA + CO2 + 2 H+ <=> 2 Oxidized ferredoxin + 2-Oxoglutarate + CoA (R01197, EC 1.2.7.11, 1.2.7.3). Catalysed by 2-oxoglutarate/2-oxoacid ferredoxin oxidoreductase subunit alpha: vorB, E7746_13775; 2-oxoglutarate/2-oxoacid ferredoxin oxidoreductase subunit beta: E7746_11965, E7746_13780; 2-oxoglutarate ferredoxin oxidoreductase subunit delta: E7746_11955; 2-oxoglutarate ferredoxin oxidoreductase subunit gamma: E7746_11970.
Step 9: 2-Oxoglutarate <=> Isocitrate. Reaction R00267. No gene is listed for this step.
Step 10: Isocitrate <=> cis-Aconitate. Reaction R01900. No gene is listed for this step.
Step 11: cis-Aconitate <=> Citrate. Reaction R01325. No gene is listed for this step.
Step 12: Citrate <=> (3S)-Citryl-CoA. Reaction R01322. No gene is listed for this step.
Step 13: (3S)-Citryl-CoA <=> Oxaloacetate + Acetyl-CoA. Reaction R00354. No gene is listed for this step.

Pentose phosphate pathway (Pentose phosphate cycle) (module M00004, partly present)
Step 1: beta-D-Glucose 6-phosphate <=> D-Glucono-1,5-lactone 6-phosphate. Reaction R02736 or R10907. No gene is listed for this step.
Step 2: D-Glucono-1,5-lactone 6-phosphate <=> 6-Phospho-D-gluconate. Reaction R02035. No gene is listed for this step.
Step 3: 6-Phospho-D-gluconate <=> D-Ribulose 5-phosphate. Reaction R01528 or R10221. No gene is listed for this step.
Step 4: D-Ribulose 5-phosphate <=> D-Xylulose 5-phosphate. Reaction R01529 (E7746_07125), as in step 13 of module M00165.
Step 5: From the product of step 3: D-Ribulose 5-phosphate <=> D-Ribose 5-phosphate. Reaction R01056 (rpiB), as in step 12 of module M00165.
Step 6: D-Ribose 5-phosphate + D-Xylulose 5-phosphate <=> Sedoheptulose 7-phosphate + D-Glyceraldehyde 3-phosphate. Reaction R01641 (E7746_10645), as in step 11 of module M00165.
Step 7: Sedoheptulose 7-phosphate + D-Glyceraldehyde 3-phosphate <=> D-Erythrose 4-phosphate + D-Fructose 6-phosphate. Reaction R08575. No gene is listed for this step.
Step 8: D-Erythrose 4-phosphate + D-Xylulose 5-phosphate <=> D-Fructose 6-phosphate + D-Glyceraldehyde 3-phosphate. Reaction R01067 (E7746_10645), as in step 7 of module M00165.
Step 9: D-Fructose 6-phosphate <=> alpha-D-Glucose 6-phosphate. alpha-D-Glucose 6-phosphate <=> D-Fructose 6-phosphate (R13199, EC 5.3.1.9). Catalysed by glucose-6-phosphate isomerase: E7746_11845.
Step 10: alpha-D-Glucose 6-phosphate <=> beta-D-Glucose 6-phosphate (R02739, EC 5.3.1.9). Catalysed by glucose-6-phosphate isomerase: E7746_11845.

Further reactions
(S)-Methylmalonyl-CoA <=> (R)-Methylmalonyl-CoA. (R)-Methylmalonyl-CoA <=> (S)-Methylmalonyl-CoA (R02765, EC 5.1.99.1). Catalysed by methylmalonyl-CoA/ethylmalonyl-CoA epimerase: mce (E7746_00055), mce (E7746_02540).
(R)-Methylmalonyl-CoA <=> Succinyl-CoA (R00833, EC 5.4.99.2). Catalysed by methylmalonyl-CoA mutase: mutA (E7746_05560), scpA (E7746_05565).
2-Hydroxymuconate <=> gamma-Oxalocrotonate (R03966, EC 5.3.2.6). Catalysed by 4-oxalocrotonate tautomerase: E7746_00415, E7746_00445.
2-Hydroxy-5-methyl-cis,cis-muconate <=> 2-Oxo-5-methyl-cis-muconate (R05389, EC 5.3.2.6). Catalysed by 4-oxalocrotonate tautomerase: E7746_00415, E7746_00445.
(2S)-Ethylmalonyl-CoA <=> (2R)-Ethylmalonyl-CoA (R09979, EC 5.1.99.1). Catalysed by methylmalonyl-CoA/ethylmalonyl-CoA epimerase: mce.
2-Oxoglutarate <=> L-Glutamate. L-Glutamate + NADP+ + H2O <=> 2-Oxoglutarate + Ammonia + NADPH + H+ (R00248, EC 1.4.1.13, 1.4.1.4). Catalysed by glutamate dehydrogenase (NADP+): E7746_05880, E7746_06325; glutamate synthase (NADPH) large chain: gltB (E7746_05530); glutamate synthase (NADPH) small chain: gltA (E7746_01390), E7746_05525.
Glycine <=> L-Serine. 5,10-Methylenetetrahydrofolate + Glycine + H2O <=> Tetrahydrofolate + L-Serine (R00945, EC 2.1.2.1). Catalysed by glycine hydroxymethyltransferase: E7746_03740.
D-Glycerate <=> 2-Phospho-D-glycerate. D-Glycerate + ATP <=> 2-Phospho-D-glycerate + ADP (R08572, EC 2.7.1.165). Catalysed by glycerate 2-kinase: E7746_01320.
2-Phospho-D-glycerate <=> Phosphoenolpyruvate. 2-Phospho-D-glycerate <=> Phosphoenolpyruvate + H2O (R00658, EC 4.2.1.11). Catalysed by enolase 1/2/3: E7746_10050.
Acetate <=> Acetyl-CoA. ATP + Acetate + CoA <=> AMP + Diphosphate + Acetyl-CoA (R00235, EC 6.2.1.1). Catalysed by acetyl-CoA synthetase: E7746_12070.
10-Formyltetrahydrofolate <=> 5,10-Methenyltetrahydrofolate. 5,10-Methenyltetrahydrofolate + H2O <=> 10-Formyltetrahydrofolate + H+ (R01655, EC 3.5.4.9). Catalysed by methylenetetrahydrofolate dehydrogenase (NADP+) / methenyltetrahydrofolate cyclohydrolase: folD (E7746_07830).
5,10-Methenyltetrahydrofolate <=> 5,10-Methylenetetrahydrofolate. 5,10-Methylenetetrahydrofolate + NADP+ <=> 5,10-Methenyltetrahydrofolate + NADPH (R01220, EC 1.5.1.5). Catalysed by methylenetetrahydrofolate dehydrogenase (NADP+) / methenyltetrahydrofolate cyclohydrolase: folD.
5,10-Methylenetetrahydrofolate <=> 5-Methyltetrahydrofolate. 5-Methyltetrahydrofolate + NAD+ <=> 5,10-Methylenetetrahydrofolate + NADH + H+ (R07168, EC 1.5.1.54). Catalysed by methylenetetrahydrofolate reductase (NADH): metF (E7746_05205).
(2R)-3-Sulfolactate <=> 3-Sulfopyruvate. (2R)-3-Sulfolactate + NAD+ <=> 3-Sulfopyruvate + NADH + H+ (R07136, EC 1.1.1.37). Catalysed by malate dehydrogenase: E7746_01530, E7746_12460.
L-Aspartate <=> 4-Phospho-L-aspartate. ATP + L-Aspartate <=> ADP + 4-Phospho-L-aspartate (R00480, EC 2.7.2.4). Catalysed by aspartate kinase: E7746_05450; bifunctional aspartokinase / homoserine dehydrogenase 1: thrA (E7746_04830).
4-Phospho-L-aspartate <=> L-Aspartate 4-semialdehyde. L-Aspartate 4-semialdehyde + Orthophosphate + NADP+ <=> 4-Phospho-L-aspartate + NADPH + H+ (R02291, EC 1.2.1.11). Catalysed by aspartate-semialdehyde dehydrogenase: E7746_10255.
L-Ribulose 5-phosphate <=> D-Xylulose 5-phosphate (R05850, EC 5.1.3.4). Catalysed by L-ribulose-5-phosphate 4-epimerase: E7746_11670.
D-Fructose 6-phosphate <=> D-Fructose 1,6-bisphosphate. ATP + D-Fructose 6-phosphate <=> ADP + D-Fructose 1,6-bisphosphate (R00756, EC 2.7.1.11). Catalysed by 6-phosphofructokinase 1: pfkA (E7746_12420).
Oxaloacetate <=> Phosphoenolpyruvate. ATP + Oxaloacetate <=> ADP + Phosphoenolpyruvate + CO2 (R00341, EC 4.1.1.49). Catalysed by phosphoenolpyruvate carboxykinase (ATP): pckA (E7746_00120), pckA (E7746_14405).
Pyruvate <=> Phosphoenolpyruvate. ATP + Pyruvate <=> ADP + Phosphoenolpyruvate (R00200, EC 2.7.1.40). Catalysed by pyruvate kinase: pyk (E7746_12125).
Pyruvate <=> Acetyl-CoA. Pyruvate + CoA + NAD+ <=> Acetyl-CoA + CO2 + NADH + H+ (R00209, EC 1.2.1.104). Catalysed by dihydrolipoyl dehydrogenase: lpdA (E7746_04475).
L-Glutamate <=> L-Glutamine. 2 L-Glutamate + NADP+ <=> L-Glutamine + 2-Oxoglutarate + NADPH + H+ (R00114, EC 1.4.1.13). Catalysed by glutamate synthase (NADPH) large chain: gltB; glutamate synthase (NADPH) small chain: gltA, E7746_05525.
2-Oxoglutarate <=> Succinyl-CoA. 2-Oxoglutarate + CoA + NAD+ <=> Succinyl-CoA + CO2 + NADH + H+ (R08549, EC 1.2.1.105). Catalysed by dihydrolipoyl dehydrogenase: lpdA.
L-Glutamate <=> 4-Aminobutanoate. L-Glutamate <=> 4-Aminobutanoate + CO2 (R00261, EC 4.1.1.15). Catalysed by glutamate decarboxylase: E7746_09705.
L-Glutamate <=> L-Glutamyl-tRNA(Glu). tRNA(Glu) + L-Glutamate + ATP <=> L-Glutamyl-tRNA(Glu) + Diphosphate + AMP (R05578, EC 6.1.1.17). Catalysed by glutamyl-tRNA synthetase: E7746_10540.
Hydroxymethylbilane <=> Uroporphyrinogen III. Hydroxymethylbilane <=> Uroporphyrinogen III + H2O (R03165, EC 4.2.1.75). Catalysed by uroporphyrinogen-III synthase: E7746_13155.
3-Phospho-D-glycerate <=> 3-Phosphonooxypyruvate. 3-Phospho-D-glycerate + NAD+ <=> 3-Phosphonooxypyruvate + NADH + H+ (R01513, EC 1.1.1.95). Catalysed by D-3-phosphoglycerate dehydrogenase / 2-oxoglutarate reductase: E7746_09915.
Glycerone phosphate <=> Methylglyoxal. Glycerone phosphate <=> Methylglyoxal + Orthophosphate (R01016, EC 4.2.3.3). Catalysed by methylglyoxal synthase: E7746_14005.
D-Fructose 6-phosphate <=> D-Fructose 1,6-bisphosphate. Diphosphate + D-Fructose 6-phosphate <=> Orthophosphate + D-Fructose 1,6-bisphosphate (R00764, EC 2.7.1.90). Catalysed by diphosphate-dependent phosphofructokinase: E7746_08850.
D-Ribose 5-phosphate <=> 5-Phospho-alpha-D-ribose 1-diphosphate. ATP + D-Ribose 5-phosphate <=> AMP + 5-Phospho-alpha-D-ribose 1-diphosphate (R01049, EC 2.7.6.1). Catalysed by ribose-phosphate pyrophosphokinase: E7746_03920.
Glutaconyl-1-CoA <=> Crotonoyl-CoA. Glutaconyl-1-CoA <=> Crotonoyl-CoA + CO2 (R03028, EC 1.3.8.6, 7.2.4.5). Catalysed by carboxybiotin decarboxylase: E7746_00035, E7746_02520; glutaconyl-CoA/methylmalonyl-CoA decarboxylase subunit gamma: E7746_00040, E7746_02525.
L-Serine <=> O-Acetyl-L-serine. L-Serine + Acetyl-CoA <=> O-Acetyl-L-serine + CoA (R00586, EC 2.3.1.30). Catalysed by serine O-acetyltransferase: E7746_13695.
Hydrogen sulfide + O-Acetyl-L-serine <=> Acetate + L-Cysteine. O-Acetyl-L-serine + Hydrogen sulfide <=> L-Cysteine + Acetate (R00897, EC 2.5.1.47). Catalysed by cysteine synthase: cysK (E7746_02615).
L-Serine <=> 5,10-Methylenetetrahydromethanopterin. L-Serine + 5,6,7,8-Tetrahydromethanopterin <=> 5,10-Methylenetetrahydromethanopterin + Glycine + H2O (R09099, EC 2.1.2.1). Catalysed by glycine hydroxymethyltransferase: E7746_03740.
2-Phospho-D-glycerate <=> 3-Phospho-D-glycerate (R01518, EC 5.4.2.11, 5.4.2.12). Catalysed by 2,3-bisphosphoglycerate-dependent phosphoglycerate mutase: gpmA (E7746_05265); 2,3-bisphosphoglycerate-independent phosphoglycerate mutase: E7746_08295; 2,3-bisphosphoglycerate-independent phosphoglycerate mutase: E7746_04835.
alpha-D-Glucose 6-phosphate <=> beta-D-Fructose 6-phosphate (R02740, EC 5.3.1.9). Catalysed by glucose-6-phosphate isomerase: E7746_11845.
L-Aspartate 4-semialdehyde <=> (2S,4S)-4-Hydroxy-2,3,4,5-tetrahydrodipicolinate. L-Aspartate 4-semialdehyde + Pyruvate <=> (2S,4S)-4-Hydroxy-2,3,4,5-tetrahydrodipicolinate + H2O (R10147, EC 4.3.3.7). Catalysed by 4-hydroxy-tetrahydrodipicolinate synthase: E7746_06350.
Urea <=> HCO3- + Ammonia. Urea + 2 H2O <=> HCO3- + 2 Ammonia (R13420, EC 3.5.1.5). Catalysed by urease subunit alpha: E7746_05295; urease subunit beta: E7746_05300; urease subunit gamma: E7746_05305.
Ammonia <=> L-Glutamine. ATP + L-Glutamate + Ammonia <=> ADP + Orthophosphate + L-Glutamine (R00253, EC 6.3.1.2). Catalysed by glutamine synthetase: E7746_05160, E7746_05535.
3'-Phosphoadenylyl sulfate <=> Adenylyl sulfate. 3'-Phosphoadenylyl sulfate + H2O <=> Adenylyl sulfate + Orthophosphate (R00508, EC 3.1.3.7). Catalysed by bifunctional oligoribonuclease and PAP phosphatase NrnA: E7746_08845.
UDP-glucose <=> UDP-glucuronate. UDP-glucose + H2O + 2 NAD+ <=> UDP-glucuronate + 2 NADH + 2 H+ (R00286, EC 1.1.1.22). Catalysed by UDPglucose 6-dehydrogenase: E7746_07490.
O-Phospho-L-serine <=> L-Serine. O-Phospho-L-serine + H2O <=> L-Serine + Orthophosphate (R00582, EC 3.1.3.3). Catalysed by phosphoserine phosphatase: serB (E7746_07750).
D-Fructose 1-phosphate <=> Glycerone phosphate. D-Fructose 1-phosphate <=> Glycerone phosphate + D-Glyceraldehyde (R02568, EC 4.1.2.13). Catalysed by fructose-bisphosphate aldolase, class II: E7746_08920.
D-Glucose 1-phosphate <=> alpha-D-Glucose. D-Glucose 1-phosphate + H2O <=> alpha-D-Glucose + Orthophosphate (R00947, EC 3.1.3.10). Catalysed by glucose-1-phosphatase: E7746_12415.
alpha-D-Glucose <=> beta-D-Glucose (R01602, EC 5.1.3.3). Catalysed by aldose 1-epimerase: E7746_08055, E7746_11685.
beta-D-Glucose <=> beta-D-Glucose 6-phosphate. ATP + beta-D-Glucose <=> ADP + beta-D-Glucose 6-phosphate (R01600, EC 2.7.1.2). Catalysed by glucokinase: E7746_09905.
alpha-D-Glucose <=> alpha-D-Glucose 6-phosphate. ATP + alpha-D-Glucose <=> ADP + alpha-D-Glucose 6-phosphate (R01786, EC 2.7.1.2). Catalysed by glucokinase: E7746_09905.
D-Glucose 1-phosphate <=> alpha-D-Glucose 6-phosphate (R00959, EC 5.4.2.2). Catalysed by phosphoglucomutase: E7746_07210.
D-Glucuronate <=> D-Fructuronate (R01482, EC 5.3.1.12). Catalysed by glucuronate isomerase: uxaC.
O-Phospho-L-homoserine <=> L-Threonine. O-Phospho-L-homoserine + H2O <=> L-Threonine + Orthophosphate (R01466, EC 4.2.3.1). Catalysed by threonine synthase: thrC (E7746_04840).
L-Threonine <=> Glycine. L-Threonine <=> Glycine + Acetaldehyde (R00751, EC 4.1.2.48). Catalysed by threonine aldolase: E7746_00975.
L-Homoserine <=> L-Aspartate 4-semialdehyde. L-Homoserine + NAD+ <=> L-Aspartate 4-semialdehyde + NADH + H+ (R01773, EC 1.1.1.3). Catalysed by bifunctional aspartokinase / homoserine dehydrogenase 1: thrA.
L-Homoserine <=> L-Aspartate 4-semialdehyde. L-Homoserine + NADP+ <=> L-Aspartate 4-semialdehyde + NADPH + H+ (R01775, EC 1.1.1.3). Catalysed by bifunctional aspartokinase / homoserine dehydrogenase 1: thrA.
L-Homoserine <=> O-Succinyl-L-homoserine. Succinyl-CoA + L-Homoserine <=> CoA + O-Succinyl-L-homoserine (R01777, EC 2.3.1.46). Catalysed by homoserine O-succinyltransferase/O-acetyltransferase: metA (E7746_03165).
LL-2,6-Diaminoheptanedioate <=> meso-2,6-Diaminoheptanedioate (R02735, EC 5.1.1.7). Catalysed by diaminopimelate epimerase: E7746_05545.
meso-2,6-Diaminoheptanedioate <=> L-Lysine. meso-2,6-Diaminoheptanedioate <=> L-Lysine + CO2 (R00451, EC 4.1.1.20). Catalysed by diaminopimelate decarboxylase: lysA (E7746_05445).
2-Carboxy-2,5-dihydro-5-oxofuran-2-acetate <=> 2-Oxo-2,3-dihydrofuran-5-acetate. 2-Carboxy-2,5-dihydro-5-oxofuran-2-acetate <=> 2-Oxo-2,3-dihydrofuran-5-acetate + CO2 (R03470, EC 4.1.1.44). Catalysed by 4-carboxymuconolactone decarboxylase: E7746_02685.
D-Allose 6-phosphate <=> D-Allulose 6-phosphate (R09030, EC 5.3.1.6). Catalysed by ribose 5-phosphate isomerase B: rpiB.
O-Phospho-L-serine <=> 3-Phosphonooxypyruvate. O-Phospho-L-serine + 2-Oxoglutarate <=> 3-Phosphonooxypyruvate + L-Glutamate (R04173, EC 2.6.1.52). Catalysed by phosphoserine aminotransferase: serC (E7746_09920).
2,3,4,5-Tetrahydrodipicolinate <=> (2S,4S)-4-Hydroxy-2,3,4,5-tetrahydrodipicolinate. 2,3,4,5-Tetrahydrodipicolinate + NAD+ + H2O <=> (2S,4S)-4-Hydroxy-2,3,4,5-tetrahydrodipicolinate + NADH + H+ (R04198, EC 1.17.1.8). Catalysed by 4-hydroxy-tetrahydrodipicolinate reductase: E7746_13105.
2,3,4,5-Tetrahydrodipicolinate <=> (2S,4S)-4-Hydroxy-2,3,4,5-tetrahydrodipicolinate. 2,3,4,5-Tetrahydrodipicolinate + NADP+ + H2O <=> (2S,4S)-4-Hydroxy-2,3,4,5-tetrahydrodipicolinate + NADPH + H+ (R04199, EC 1.17.1.8). Catalysed by 4-hydroxy-tetrahydrodipicolinate reductase: E7746_13105.
N-Succinyl-LL-2,6-diaminoheptanedioate <=> N-Succinyl-2-L-amino-6-oxoheptanedioate. N-Succinyl-LL-2,6-diaminoheptanedioate + 2-Oxoglutarate <=> N-Succinyl-2-L-amino-6-oxoheptanedioate + L-Glutamate (R04475, EC 2.6.1.17). Catalysed by acetylornithine/N-succinyldiaminopimelate aminotransferase: E7746_11725.
D-Mannonate <=> 2-Dehydro-3-deoxy-D-gluconate. D-Mannonate <=> 2-Dehydro-3-deoxy-D-gluconate + H2O (R05606, EC 4.2.1.8). Catalysed by mannonate dehydratase: uxuA (E7746_01570).

Other genes on the map
kduI (E7746_09485): (GenBank) 5-dehydro-4-deoxy-D-glucuronate isomerase [K01815; EC 5.3.1.17]
E7746_04890: L-rhamnose mutarotase [K29028; EC 5.1.3.29]

Modules complete in this genome
Galacturonate degradation, bacteria, galacturonate => pyruvate + glyceraldehyde-3P (M00631)
Phosphate acetyltransferase-acetate kinase pathway, acetyl-CoA => acetate (M00579)
CAM (Crassulacean acid metabolism), light (M00169)
